One subsystem of EMBL GEMs Corynebacterium efficiens YS 314, a genome-scale metabolic model of Corynebacterium efficiens YS 314: 4 reactions and 3 genes.
The model file names no subsystems; reactions are grouped by the subsystem or pathway that their identifiers have in BiGG, VMH, KEGG or MetaCyc, so a group may be only a fragment of its pathway.

reaction | equation | compartment | EC | gene rule | PMID
Glycerate kinase | ATP + (R)-Glycerate => 3-Phospho-D-glycerate + ADP + H+ | cytosol | 2.7.1.31 | WP_011074883.1 | -
Glycolate dehydrogenase (NAD) | Glyoxylate + H+ + Nicotinamide adenine dinucleotide - reduced => Glycolate + Nicotinamide adenine dinucleotide | cytosol | 1.1.1.79 | WP_006768268.1 or WP_081447229.1 | -
Glycolate dehydrogenase (NADP) | Glyoxylate + H+ + Nicotinamide adenine dinucleotide phosphate - reduced => Glycolate + Nicotinamide adenine dinucleotide phosphate | cytosol | 1.1.1.79 | WP_006768268.1 or WP_081447229.1 | -
OXACOAL | ATP + Coenzyme A + Oxalate => AMP + Oxalyl-CoA + Diphosphate | cytosol | 6.2.1.8 | - | -

Subsystem: Glyoxylate Metabolism